Purine metabolism (De novo) in an organism or community that the file does not name
Subsystem of SRR9222218.asm1 (Gibbons-Lab/2021_microbiome_course_data), a genome-scale metabolic model of an organism or community that the file does not name. It holds 3 reactions and 3 genes.
The model file names no subsystems; reactions are grouped by the subsystem or pathway that their identifiers have in BiGG, VMH, KEGG or MetaCyc, so a group may be only a fragment of its pathway.

- ATP + Glycine + 5-Phospho-beta-D-ribosylamine <=> ADP + N1-(5-Phospho-D-ribosyl)glycinamide + H+ + Phosphate in the cytosol. Phosphoribosylamine---glycine ligase (EC 6.3.4.13), encoded by k141_112_24.
- ATP + 2-(Formamido)-N1-(5-phospho-D-ribosyl)acetamidine => ADP + 5-amino-1-(5-phospho-D-ribosyl)imidazole + Phosphate + H+ in the cytosol. Phosphoribosylformylglycinamidine cyclo-ligase (EC 6.3.3.1), encoded by k141_112_21.
- 5-amino-1-(5-phospho-D-ribosyl)imidazole + ATP + CO2 + H2O => 5-amino-1-(5-phospho-D-ribosyl)imidazole-4-carboxylate + ADP + 2 H+ + Phosphate in the cytosol. Phosphoribosylaminoimidazole carboxylase  ATP dependent, encoded by k141_112_18.

Genes: k141_112_18, k141_112_24, k141_112_21